Recon2.2_FBC_trimmed_final (PhysiCelldFBA/dfba_sbml_models): Citric Acid Cycle
Organism: an organism or community that the file does not name
16 reactions and 24 genes.
The model file names no subsystems; reactions are grouped by the subsystem or pathway that their identifiers have in BiGG, VMH, KEGG or MetaCyc, so a group may be only a fragment of its pathway.

1. ATP-Citrate lyase, EC 2.3.3.8, 4.1.3.6
   ATP(4-) + citrate(3-) + coenzyme A(4-) → acetyl-CoA(4-) + ADP(3-) + oxaloacetate(2-) + phosphate  (cytoplasm)
   Genes: HGNC_115

2. malate dehydrogenase, EC 1.1.1.299, 1.1.1.37
   (S)-malate(2-) + NAD(1-) ⇌ H+ + NADH(2-) + oxaloacetate(2-)  (cytoplasm)
   Genes: HGNC_17836 or HGNC_6970

3. aconitase, EC 4.2.1.3
   citrate(3-) ⇌ isocitrate(3-)  (cytoplasm)
   Genes: HGNC_117 or HGNC_6115

4. isocitrate dehydrogenase (NADP)
   isocitrate(3-) + NADP(3-) → 2-oxoglutarate(2-) + CO2 + NADPH(4-)  (cytoplasm)
   Genes: HGNC_5382

5. Citrate lyase, EC 4.1.3.6
   citrate(3-) → acetate + oxaloacetate(2-)  (cytoplasm)

6. fumarase, EC 4.2.1.2
   fumarate(2-) + H2O ⇌ (S)-malate(2-)  (cytoplasm)
   Genes: HGNC_3700

7. Isocitrate dehydrogenase (NADP+), EC 1.1.1.42
   isocitrate(3-) + NADP(3-) → 2-oxoglutarate(2-) + CO2 + NADPH(4-)  (peroxisome)
   Genes: HGNC_5382

8. succinate dehydrogenase, EC 1.3.5.1
   FAD + succinate(2-) ⇌ FADH2(2-) + fumarate(2-)  (mitochondrion)
   Genes: HGNC_10680 and HGNC_10681 and HGNC_10682 and HGNC_10683

9. fumarase, mitochondrial, EC 4.2.1.2
   fumarate(2-) + H2O ⇌ (S)-malate(2-)  (mitochondrion)
   Genes: HGNC_3700

10. malate dehydrogenase, mitochondrial, EC 1.1.1.299, 1.1.1.37
   (S)-malate(2-) + NAD(1-) ⇌ H+ + NADH(2-) + oxaloacetate(2-)  (mitochondrion)
   Genes: HGNC_6970 or HGNC_6971

11. citrate synthase, EC 2.3.3.1, 2.3.3.16, 2.3.3.3
   acetyl-CoA(4-) + H2O + oxaloacetate(2-) → citrate(3-) + coenzyme A(4-) + H+  (mitochondrion)
   Genes: HGNC_2422

12. Aconitate hydratase, EC 4.2.1.3
   citrate(3-) ⇌ isocitrate(3-)  (mitochondrion)
   Genes: HGNC_117 or HGNC_118

13. Isocitrate dehydrogenase (NAD+), EC 1.1.1.286, 1.1.1.41
   isocitrate(3-) + NAD(1-) → 2-oxoglutarate(2-) + CO2 + NADH(2-)  (mitochondrion)
   Genes: HGNC_5384 and HGNC_5385 and HGNC_5386

14. 2-oxoglutarate dehydrogenase, EC 1.2.1.52, 1.2.4.2, 1.8.1.4
   2-oxoglutarate(2-) + coenzyme A(4-) + NAD(1-) → CO2 + NADH(2-) + succinyl-CoA(5-)  (mitochondrion)
   Genes: HGNC_21350 and HGNC_2898 and HGNC_2911 and HGNC_8124

15. Succinate--CoA ligase (GDP-forming), EC 6.2.1.4
   coenzyme A(4-) + GTP(4-) + succinate(2-) ⇌ GDP(3-) + phosphate + succinyl-CoA(5-)  (mitochondrion)
   Genes: HGNC_11449 and HGNC_11450

16. Succinate--CoA ligase (ADP-forming), EC 6.2.1.5
   ATP(4-) + coenzyme A(4-) + succinate(2-) ⇌ ADP(3-) + phosphate + succinyl-CoA(5-)  (mitochondrion)
   Genes: HGNC_11448 and HGNC_11449

Genes: HGNC_115, HGNC_117, HGNC_6115, HGNC_118, HGNC_21350, HGNC_2898, HGNC_2911, HGNC_8124, HGNC_2422, HGNC_3700, HGNC_5384, HGNC_5385, HGNC_5386, HGNC_5382, HGNC_17836, HGNC_6970, HGNC_6971, HGNC_10680, HGNC_10681, HGNC_10682, HGNC_10683, HGNC_11449, HGNC_11450, HGNC_11448